bin_145 (David-Lee86/min-com-choc): lipoprotein posttranslational modification
Organism: an organism or community that the file does not name
7 reactions and 3 genes.

reaction | equation | compartment | EC | gene rule | PMID
RXN-22553 | a LolA-lipoprotein complex → an N-acyl-(S-diacyl-sn-glyceryl)-L-cysteinyl-[lipoprotein] + a LolA lipoprotein chaperone | cytosol | - | - | -
release of prolipoprotein | an N-acyl-(S-diacyl-sn-glyceryl)-L-cysteinyl-[lipoprotein] [cytosol] + a LolA lipoprotein chaperone [extracellular] + ATP [cytosol] + H2O [cytosol] → a LolA-lipoprotein complex [extracellular] + ADP [cytosol] + phosphate [cytosol] + H+ [cytosol] | several | - | - | -
RXN-17363 | an (S-diacyl-sn-glyceryl)-L-cysteinyl-[apolipoprotein] + a phosphoglyceride → an N-acyl-(S-diacyl-sn-glyceryl)-L-cysteinyl-[lipoprotein] + a 1-lysophospholipid + H+ | cytosol | - | - | -
RXN0-3201 | a lipoprotein signal peptide + H2O → a peptide | cytosol | - | - | -
RXN-22554 | a [prolipoprotein]-L-cysteine → a [prolipoprotein]-L-cysteine | cytosol | - | - | -
phosphatidylglycerol-prolipoprotein diacylglyceryl transferase | a [prolipoprotein]-L-cysteine + a phosphatidylglycerol → a [prolipoprotein]-S-1,2-diacyl-sn-glyceryl-L-cysteine + sn-glycerol 1-phosphate + H+ | cytosol | - | (bin_145_contig1_95028_95594_-) or (bin_145_contig1_94712_95074_-) | -
RXN-17362 | a [prolipoprotein]-S-1,2-diacyl-sn-glyceryl-L-cysteine + H2O → an (S-diacyl-sn-glyceryl)-L-cysteinyl-[apolipoprotein] + a lipoprotein signal peptide | cytosol | - | bin_145_contig25_118019_118522_- | -

Genes: bin_145_contig25_118019_118522_-, bin_145_contig1_95028_95594_-, bin_145_contig1_94712_95074_-